workspaceFinalTests12thSep (franciscozorrilla/Chalmers-iGEM2018): Isolated
Organism: an organism or community that the file does not name
144 reactions and 977 genes.

reaction | equation | compartment | EC | gene rule | PMID
HMR_0024 | fatty acid-ligands + PPARA -> activation-ppara | system | - | CREBBP or RORA or SMARCD3 or NCOA1 or TBL1X or FHL2 or NCOA3 or MED1 or NR1D1 or SIN3B or HELZ2 or GRHL1 or TGS1 or NCOA2 or NCOR1 or CARM1 or ANKRD1 or FABP1 or SIN3A or HDAC3 or CHD9 or TBL1XR1 or RXRA or PPARA or NCOR2 or NCOA6 | -
Carboxylesterase | cocaine + H2O -> benzoate + ecgonine-methyl ester | system | 3.1.1.1, 3.1.1.56, 3.1.1.84 | CES5A or CES3 or CES2 or CES1 or CES2 | -
HMR_8648 | ecgonine-methyl ester + H2O -> ecgonine + methanol | system | 3.1.1.3 | AADAC | -
HMR_1404 | 8-peroxy-docosahexaenoate + H+ <-> DHA + O2- | system | - | - | -
HMR_1403 | 7-peroxy-docosahexaenoate + H+ <-> DHA + O2- | system | - | - | -
HMR_1405 | 10-peroxy-docosahexaenoate + H+ <-> DHA + O2- | system | - | - | -
HMR_1406 | 11-peroxy-docosahexaenoate + H+ <-> DHA + O2- | system | - | - | -
HMR_1407 | 14-peroxy-docosahexaenoate + H+ <-> DHA + O2- | system | - | - | -
HMR_1408 | 16-peroxy-docosahexaenoate + H+ <-> DHA + O2- | system | - | - | -
HMR_1409 | 17-peroxy-docosahexaenoate + H+ <-> DHA + O2- | system | - | - | -
HMR_1410 | 2 DHA + 3 O2 -> 11-peroxy-docosahexaenoate + 4-hydroperoxy-H4-neuroprostane + H+ | system | - | - | -
HMR_1418 | 4-hydroperoxy-H4-neuroprostane + 2 H+ <-> 4-hydroxy-D4-neuroprostane + H2O | system | - | - | -
HMR_1419 | 4-hydroperoxy-H4-neuroprostane + 2 H+ <-> 4-hydroxy-E4-neuroprostane + H2O | system | - | - | -
HMR_1411 | 2 DHA + 3 O2 -> 11-peroxy-docosahexaenoate + 7-hydroperoxy-H4-neuroprostane + H+ | system | - | - | -
HMR_1420 | 7-hydroperoxy-H4-neuroprostane + ascorbate <-> 7-hydroxy-E4-neuroprostane + dehydroascorbic acid + H2O | system | - | - | -
HMR_1421 | 7-hydroperoxy-H4-neuroprostane + ascorbate <-> 7-hydroxy-D4-neuroprostane + dehydroascorbic acid + H2O | system | - | - | -
HMR_1422 | 10-hydroperoxy-H4-neuroprostane + ascorbate <-> 10-hydroxy-E4-neuroprostane + dehydroascorbic acid + H2O | system | - | - | -
HMR_1423 | 10-hydroperoxy-H4-neuroprostane + ascorbate <-> 10-hydroxy-D4-neuroprostane + dehydroascorbic acid + H2O | system | - | - | -
HMR_1424 | 11-hydroperoxy-H4-neuroprostane + ascorbate <-> 11-hydroxy-E4-neuroprostane + dehydroascorbic acid + H2O | system | - | - | -
HMR_1425 | 11-hydroperoxy-H4-neuroprostane + ascorbate <-> 11-hydroxy-D4-neuroprostane + dehydroascorbic acid + H2O | system | - | - | -
HMR_1426 | 13-hydroperoxy-H4-neuroprostane + ascorbate <-> 13-hydroxy-E4-neuroprostane + dehydroascorbic acid + H2O | system | - | - | -
HMR_1428 | 14-hydroperoxy-H4-neuroprostane + ascorbate <-> 14-hydroxy-E4-neuroprostane + dehydroascorbic acid + H2O | system | - | - | -
HMR_1429 | 14-hydroperoxy-H4-neuroprostane + ascorbate <-> 14-hydroxy-D4-neuroprostane + dehydroascorbic acid + H2O | system | - | - | -
HMR_1432 | 20-hydroperoxy-H4-neuroprostane + ascorbate <-> 20-hydroxy-D4-neuroprostane + dehydroascorbic acid + H2O | system | - | - | -
HMR_1433 | 20-hydroperoxy-H4-neuroprostane + ascorbate <-> 20-hydroxy-E4-neuroprostane + dehydroascorbic acid + H2O | system | - | - | -
HMR_9542 | dehydroascorbic acid + H2O + peptidylamidoglycolate <-> ascorbate + O2 + peptidylglycine | system | 1.14.17.3 | PAM | -
HMR_1415 | 10-peroxy-docosahexaenoate + ascorbate + O2 -> 14-hydroperoxy-H4-neuroprostane + monodehydroascorbate | system | - | - | -
HMR_1412 | 2 DHA + 3 O2 -> 10-hydroperoxy-H4-neuroprostane + 14-peroxy-docosahexaenoate + H+ | system | - | - | -
HMR_1413 | 2 DHA + 3 O2 -> 11-hydroperoxy-H4-neuroprostane + 7-peroxy-docosahexaenoate + H+ | system | - | - | -
HMR_1414 | 2 DHA + 3 O2 -> 13-hydroperoxy-H4-neuroprostane + 17-peroxy-docosahexaenoate + H+ | system | - | - | -
HMR_1427 | 13-hydroperoxy-H4-neuroprostane + 2 H+ <-> 13-hydroxy-D4-neuroprostane + H2O | system | - | - | -
HMR_1416 | 2 DHA + 3 O2 -> 14-peroxy-docosahexaenoate + 17-hydroperoxy-H4-neuroprostane + H+ | system | - | - | -
HMR_1430 | 17-hydroperoxy-H4-neuroprostane + 2 H+ <-> 17-hydroxy-E4-neuroprostane + H2O | system | - | - | -
HMR_1431 | 17-hydroperoxy-H4-neuroprostane + 2 H+ <-> 17-hydroxy-D4-neuroprostane + H2O | system | - | - | -
HMR_1417 | 2 DHA + 3 O2 -> 16-peroxy-docosahexaenoate + 20-hydroperoxy-H4-neuroprostane + H+ | system | - | - | -
HMR_9464 | dextrin + H2O -> dextrin(n-1) + glucose | system | 3.2.1.3, 3.2.1.10 | SI or KANSL3 or SAP130 or PRRT2 or SETD5 or EIF4EBP3 or MGAM | -
HMR_9465 | H2O + isomaltose -> 2 glucose | system | 3.2.1.10 | SI | -
HMR_9466 | 1-deoxy-1-(N6-lysino)-D-fructose + ATP <-> ADP + fructoselysine-3-phosphate | system | 2.7.1.- | FAM20B or FN3KRP or NOL9 or FN3K or FGGY | -
HMR_9467 | ADP + fructoseglycine-ketone-3-phosphate <-> ATP + fructoseglycine | system | 2.7.1.- | FAM20B or FN3KRP or NOL9 or FN3K or FGGY | -
HMR_9468 | H2O + neurotensin -> neurotensin 1-10 + neurotensin 11-13 | system | 3.4.24.16 | NLN | -
HMR_9469 | dynorphin A-(1-8) + H2O -> dynorphin A-(1-5) + dynorphin A-(6-8) | system | 3.4.24.15 | THOP1 | -
HMR_9470 | H+ + L-sorbose + NADH <-> L-iditol + NAD+ | system | 1.1.1.14 | SORD | -
HMR_9471 | 2,3-cyclic-UMP + H2O -> 3-UMP | system | 3.1.4.37 | CNP | -
HMR_9472 | H2O + neuromedin B -> neuromedin B(1-3) + neuromedin B(4-10) | system | 3.4.14.9 | TPP1 | -
HMR_9473 | H2O + neuromedin N -> leucine + neuromedin N(1-4) | system | 3.4.17.1, 3.4.17.5 | CPA1 or CPA2 or CPA5 or CPA3 or CPA6 | -
HMR_9474 | hippurate + SAM -> O-methylhippurate + SAH | system | 2.1.1.6 | COMT or LRTOMT | -
HMR_9475 | 2 H2O + somatostatin -> alanine + glycine + somatostatin fragment 3-14 | system | 3.4.21.35 | KLK1 or KLK2 | -
HMR_9476 | H2O + TRH -> 5-oxoproline + histidyl-prolinamide | system | 3.4.19.6 | TRHDE | -
HMR_9477 | H2O + N-acetyl-seryl-aspartyl-lysyl-proline -> lysyl-proline + N-acetyl-seryl-aspartate | system | 3.4.15.1 | ACE | -
HMR_9478 | beta-casomorphin + H2O -> beta-casomorphin (1-6) + isoleucine | system | 3.4.15.- | ACE2 | -
HMR_9479 | H2O + neocasomorphin -> isoleucine + neocasomorphin (1-5) | system | 3.4.15.- | ACE2 | -
HMR_9480 | apelin-13 + H2O -> apelin-(1-12) + phenylalanine | system | 3.4.15.- | ACE2 | -
HMR_9481 | 2 H+ + H2O + kinetensin -> kinetensin 1-7 + leucine + phenylalanine | system | 3.4.21.39 | CMA1 | -
HMR_9482 | H2O + kinetensin -> kinetensin 1-8 + leucine | system | 3.4.17.1, 3.4.17.5 | CPA1 or CPA2 or CPA5 or CPA3 or CPA6 | -
HMR_9483 | 2 H2O + kinetensin -> kinetensin 1-3 + kinetensin 4-8 + leucine | system | 3.4.21.59 | TPSD1 or TPSAB1 or TPSB2 | -
HMR_9484 | H2O + P1,P4-bis(5-guanosyl)-tetraphosphate -> GMP + GTP | system | 3.6.1.17 | NUDT2 | -
HMR_9485 | chitin + H2O -> chitin(n-1) + N-acetylglucosamine | system | 3.2.1.14 | MANSC1 or CHI3L1 or CHIT1 or CHIA | -
HMR_9548 | glycoprotein-N-acetyl-D-glucosaminyl-phospho-D-mannose + H2O <-> glycoprotein-phospho-D-mannose + N-acetylglucosamine | system | 3.1.4.45 | NAGPA | -
HMR_9487 | (ADP-D-ribosyl)n+1-acceptor + NAD+ <-> (ADP-D-ribosyl)n-acceptor + H+ + nicotinamide | system | 2.4.2.30 | PARP3 or PARP12 or PARP4 or ZC3HAV1 or TNKS2 or PARP11 or PARP2 or PARP6 or PARP9 or PARP16 or PARP1 or PARP8 or TIPARP or PARP14 or PARP15 or TNKS or PARP10 | -
HMR_9490 | H2O + ubiquitin C terminal thiolester -> thiol + ubiquitin | system | 3.1.2.15 | USP2 or USP28 or USP36 or USP13 or OTUD5 or USP33 or CYLD or USP40 or USP48 or USP14 or USP11 or USP10 or USP31 or USP42 or USP46 or USP5 or USP4 or USP9Y or USP34 or USP35 or USP45 or STAMBP or USP22 or USP9X or USP6 or USP29 or USP26 or USP30 or PAN2 or USP15 or USP37 or USP44 or USP20 or STAMBPL1 or USP8 or USP3 or USP21 or USP12 or USP43 or USP25 or USP16 or USP41 or USP24 or USP1 or USP49 or USP38 or USP47 or USP32 or USP19 or USP18 or USP7 or USP17L2 or USP17L5 or USP17L30 or USP17L26 or USP17L25 or USP17L28 or USP17L29 or USP17L24 or USP17L27 or ENSG00000242013 or USP51 or USP17L22 or ENSG00000251694 | -
HMR_9491 | [protein]-L-lysine + ATP + ubiquitin -> [protein]-N-ubiquityllysine + AMP + PPi | system | 6.3.2.19 | HECW1 or MYCBP2 or MYLIP or UBE3C or RNF216 or UBR7 or RNF14 or UBR2 or UBA6 or ENSG00000034063 or RNF19A or NEDD4L or NEDD4 or RNF126 or RAD18 or HLTF or UBE2D1 or CHFR or MKRN2 or UBE2T or UBE2A or UBE2K or ITCH or UBE2D4 or CNOT4 or RNF13 or HACE1 or HUWE1 or BRAP or MUL1 or RNF31 or HECTD1 or MARCH2 or CDC34 or CCNB1IP1 or RNF125 or MIB1 or MID1 or ENSG00000102069 or MGRN1 or STUB1 or UBE2I or RNF40 or HERC1 or UBE2W or UBR5 or CBLL1 or NRF1 or UBE2R2 or NEURL1 or UBE2S or RNF167 or SMURF2 or UBE2D3 or PRPF19 or UBE4A or CBL or RNF8 or RNF130 or UBE3A or CBLB or FANCL or BIRC6 or RNF19B or RNF146 or UBE2B or TRIM32 or RNF2 or ENSG00000121848 or RBBP6 or WWP1 or HECTD3 or UBA2 or UBR4 or HERC2 or UBE2M or UBE4B or UBA1 or UBE2D2 or TRAF7 or TRIM5 or UBE2G1 or RNF128 or MKRN1 or RNF138 or MDM2 or MARCH7 or RNF144B or BARD1 or HECW2 or HERC3 or RNF185 or MARCH9 or UBE2Q2 or SAE1 or CBLC or RFWD2 or UBR3 or MARCH4 or UBA3 or MARCH1 or MARCH6 or RNF217 or SHPRH or UHRF2 or LRSAM1 or HERC4 or UBE3B or RNF144A or TRIP12 or TRIM11 or SH3RF1 or RNF20 or SH3RF2 or UBE2L6 or TRIM63 or UBE2Z or UBR1 or AMFR or UBE2J2 or UBE2Q1 or SYVN1 or ZSWIM2 or RNF149 or RNF25 or RCHY1 or RNF123 or RNF180 or HECTD2 or MARCH8 or RAG1 or RNF187 or RFWD3 or UBE2E3 or UBE2E1 or RNF139 or SH3RF3 or MARCH10 or MARCH3 or UBE2C or ZNF645 or UBE2O or RNF152 or UBE2U or UBE2N or MKRN3 or ZNRF2 or RNF182 or PJA1 or SIAH2 or RNF41 or UBA7 or UBE2E2 or TTC3 or MARCH11 or UBE2F or UBE2G2 or PRKN or UBE2L3 or ZNRF1 or UBE2H or NHLRC1 or RNF133 or SIAH1 or TRIM33 or MIB2 or TOPORS or MARCH5 or WWP2 or SMURF1 or UBE2J1 or DZIP3 or PJA2 or RING1 or RNF5 or NEURL1B or UBE2QL1 or RNF103 | -
HMR_9492 | peptidylproline-(omega=0) <-> peptidylproline-(omega=180) | system | 5.2.1.8 | FKBP4 or FKBP6 or FKBP7 or PPIE or FKBP1A or FKBP5 or PPIL2 or FKBP3 or PIN4 or FKBP8 or FKBP14 or PPIF or PPWD1 or NKTR or FKBP1B or FKBP9 or PIN1 or PPIL4 or FKBP11 or PPIL1 or PPIG or FKBP10 or CWC27 or PPIB or PPIC or PPID or PPIH or FKBP2 or PPIL6 or PPIA or ENSG00000198161 or ENSG00000231267 or PPIAL4G or PPIL3 or ENSG00000255854 or ENSG00000255963 | -
HMR_9495 | CoA + histone-N6-acetyl-L-lysine <-> acetyl-CoA + histone-L-lysine | system | 2.3.1.48 | CREBBP or KAT6A or NCOA1 or EP300 or KAT8 or KAT2A or KAT2B or NCOA3 or GTF3C4 or HAT1 or CDY2B or ELP3 or CLOCK or KAT7 or KAT6B or CDY1 or CDY1B or KAT5 or CDY2A or MGEA5 | -
HMR_9527 | acetanilide + CoA <-> acetyl-CoA + aniline | system | 2.3.1.5 | NAT2 or NAT1 | -
HMR_9496 | [protein]-L-glutamine + alkylamine -> [protein]-N5-alkylglutamine + NH3 | system | 2.3.2.13 | TGM1 or TGM5 or F13A1 or TGM3 or F13B or TGM7 or TGM4 or TGM6 or TGM2 | -
HMR_9497 | apppA + H2O -> ADP + AMP | system | 3.6.1.29 | FHIT | -
HMR_9499 | H2O + S-palmitoylprotein -> [protein]-L-cysteine + palmitate | system | 3.1.2.22 | PPT1 or PPT2 or PPT2 or PPT2 or PPT2 or PPT2 or PPT2 | -
HMR_9498 | [protein]-L-cysteine + DNA containing 6-O-methylguanine <-> [protein]-S-methyl-L-cysteine + DNA containing guanine | system | 2.1.1.63 | MGMT | -
HMR_9500 | [protein]-L-isoaspartate-methyl ester + SAH <-> [protein]-L-isoaspartate + SAM | system | 2.1.1.77 | PCMT1 | -
HMR_9501 | 2 ferrocytochrome C + H+ + NADP+ <-> 2 ferricytochrome C + NADPH | system | 1.6.2.4 | POR | -
HMR_9502 | H2O + oxytocin -> glycinamide + 2 H+ + oxytocin 1-8 | system | 3.4.21.26 | PREP | -
HMR_9503 | ATP + rhodopsin -> ADP + phosphorhodopsin | system | 2.7.11.14 | GRK7 or GRK1 | -
HMR_9504 | 6-methylmercaptopurine + SAH <-> SAM + thiopurine | system | 2.1.1.67 | TPMT or ENSG00000267156 | -
HMR_9505 | ADP + alpha tubulin + Pi <-> ATP + detyrosinated alpha-tubulin + tyrosine | system | 6.3.2.25 | TTL or BRPF1 or TTLL10 | -
HMR_9506 | 3-phosphopolynucleotide + H2O -> Pi + polynucleotide | system | 3.1.3.32 | PNKP | -
HMR_9507 | 5-phosphopolynucleotide + H2O -> Pi + polynucleotide | system | 3.1.3.33 | RNGTT | -
HMR_9508 | (5)ppPur-mRNA + GTP <-> G(5)pppR-RNA + PPi | system | 2.7.7.50 | RNGTT | -
HMR_9509 | G(5)pppR-RNA + H+ + SAM <-> m7G(5')pppR-RNA + SAH | system | 2.1.1.56 | RNMT | -
HMR_9510 | m7G(5')pppRm-RNA (mRNA containing a 2'-O-methylpurine cap) + SAH <-> m7G(5')pppR-RNA + SAM | system | 2.1.1.57 | CMTR1 | -
HMR_9511 | m7G(5')pppm6Am (mRNA containing an N6,2'-O-dimethyladenosine cap) + SAH <-> m7G(5')pppAm + SAM | system | 2.1.1.62 | METTL3 | -
HMR_9512 | CoA + N-tetradecanoylglycylpeptide <-> glycylpeptide + myristoyl-CoA | system | 2.3.1.97 | NMT1 or NMT2 | -
HMR_9513 | H2O + NG,NG-dimethyl-L-arginine -> citrulline + dimethylamine | system | 3.5.3.18 | DDAH1 or DDAH2 | -
HMR_9514 | H+ + NADPH + O2 + trimethylamine -> H2O + NADP+ + trimethylamine-N-oxide | system | 1.14.13.8 | FMO3 or FMO1 or FMO4 or FMO2 or ENSG00000117507 or FMO5 | -
HMR_9515 | H2O + N-acetyl-O-acetylneuraminate -> acetate + N-acetylneuraminate | system | 3.1.1.53 | SIAE | -
HMR_9518 | guanine + tRNA-queuine <-> queuine + tRNA-guanine | system | 2.4.2.29 | QTRT2 or QTRT1 | -
HMR_9519 | SAH + tRNA containing N2-methylguanine <-> SAM + tRNA-guanine | system | 2.1.1.214, 2.1.1.215, 2.1.1.216 | TRMT11 or TRMT1 or TRMT1L | -
HMR_9520 | SAH + tRNA containing N7-methylguanine <-> SAM + tRNA-guanine | system | 2.1.1.33 | METTL1 | -
HMR_9521 | SAH + tRNA containing 5-methylaminomethyl-2-thiouridylate <-> SAM + tRNA containing 5-aminomethyl-2-thiouridine | system | 2.8.1.- | TRMU | -
HMR_9522 | H2O + N-substituted aminoacyl tRNA -> N-substituted amino acid + tRNA | system | 3.1.1.29 | PTRH2 or MRPL58 or PTRH1 | -
HMR_9523 | PPi + tRNA containing 6-isopentenyladenosine <-> dimethylallyl-PP + tRNA | system | 2.5.1.75 | TRIT1 | -
HMR_9524 | tRNA-pseudouridine <-> tRNA-uridine | system | 5.4.99.12 | PUS1 | -
HMR_9525 | arsenite + 3 H+ + SAM <-> methylarsonate + SAH | system | 2.1.1.137 | AS3MT | -
HMR_9528 | [beta-adrenergic-receptor] + ATP -> ADP + phospho-[beta adrenergic receptor] | system | 2.7.11.15 | GRK3 or GRK2 | -
HMR_9529 | H2O + N-acetylmuramoyl-ala -> alanine + N-acetylmuramate | system | 3.5.1.28 | PGLYRP1 or PGLYRP3 or PGLYRP2 or PGLYRP4 | -
HMR_9530 | H2O + N4-(acetyl-beta-D-glucosaminyl)asparagine -> aspartate + N-acetyl-beta-D-glucosaminylamine | system | 3.5.1.26 | AGA | -
HMR_9531 | 4-N-(n-acetyl-D-glucosaminyl)-protein + H2O -> N-acetyl-beta-D-glucosaminylamine + peptide-L-aspartate | system | 3.5.1.52 | NGLY1 | -
HMR_9532 | AKG + O2 + peptide-L-aspartate -> CO2 + peptide-3-hydroxy-L-aspartate + succinate | system | 1.14.11.16 | HIF1AN or ASPH | -
HMR_9534 | (indol-3-yl)acetamide + H2O -> indoleacetate + NH3 | system | 3.5.1.4 | FAAH2 | -
HMR_9535 | 3-methyl-2-oxobutanoate-dehydrogenase-phosphate + ADP <-> 3-methyl-2-oxobutanoate-dehydrogenase + ATP | system | 2.7.11.4 | BCKDK | -
HMR_9536 | H2O + sn-glycero-3-phospho-1-inositol -> glycerol + inositol-1-phosphate | system | 3.1.4.43 | GDPD2 or ANXA3 | -
HMR_9537 | H2O + sn-glycero-3-phospho-1-inositol -> inositol + sn-glycerol-3-phosphate | system | 3.1.4.44 | GDE1 | -
HMR_9538 | H+ + NADH + vitamin K <-> NAD+ + reduced vitamin K | system | 1.6.5.2, 1.10.99.2 | NQO2 or NQO1 | -
HMR_9541 | L-arginyl-protein + tRNA(arg) <-> [protein] + L-arginyl-tRNA(arg) | system | 2.3.2.8 | ATE1 | -
HMR_9577 | [protein] + ATP -> ADP + phosphoprotein | system | 2.7.11.1, 2.7.11.8, 2.7.11.9, 2.7.11.10, 2.7.11.11, 2.7.11.12, 2.7.11.13, 2.7.11.17, 2.7.11.21, 2.7.11.22, 2.7.11.24, 2.7.11.25, 2.7.11.30, 2.7.12.1, 2.7.12.2 | CAMKK1 or PRKAR2B or MAP3K14 or MAP3K9 or CDKL3 or MARK4 or CDKL5 or CAMK1G or CDK11A or DYRK4 or MAP4K3 or MAP4K5 or CLK1 or PRKCH or VRK2 or MAP2K3 or DAPK2 or TRIO or MAPK9 or EIF2AK2 or CDK14 or CAMK2B or RIOK2 or CDK17 or WNK1 or HIPK2 or PKN2 or MAP2K4 or SLK or PRKCQ or CDK13 or PRKCZ or ROCK1 or MAST4 or MAPK6 or TESK2 or CSNK2A2 or CAMK2A or MAP4K4 or RPS6KA2 or MYO3B or PRKACA or RPS6KA6 or SPEG or MARK2 or STK10 or MAP3K13 or NUAK1 or MARK3 or MAP2K7 or PAK3 or ARAF or MKNK1 or MOK or STK17B or ULK2 or MAP3K4 or MAST2 or EIF2AK1 or NLK or AURKA or MAPKAPK5 or IRAK3 or MAP3K20 or TRPM7 or MAP3K1 or MYO3A or SRPK1 or CDC7 or MAST3 or MKNK2 or MAPK1 or CDKL1 or VRK1 or RPS6KA5 or SGK2 or STK4 or CSNK2A1 or PAK5 or RIOK3 or PIM2 or CDK16 or STK24 or MAPK3 or SGK3 or RIPK2 or IKBKB or STK3 or MAP4K1 or DMPK or VRK3 or AURKC or DYRK1B or AKT2 or PRKD2 or MAST1 or CDK6 or PRKAG2 or LIMK1 or TGFBR1 or TESK1 or MAPK8 or BMPR1A or MAP3K8 or RPS6KB1 or PRKAR1A or MAP2K6 or MAPK10 or HIPK3 or CAMKK2 or MAK or MAPK14 or STK38 or ICK or PRPF4B or TTK or COL4A3BP or CLK4 or CSNK1A1 or PRKAR2A or NEK11 or MAPKAPK3 or ACVR2B or NEK4 or ACVR1 or STK16 or PASK or STK25 or PRKD3 or AAK1 or MARK1 or AKT3 or CDK18 or NEK2 or RPS6KA1 or STK11 or SGK1 or TRPM6 or NEK6 or NEK9 or MASTL or ACVR2A or CIT or PKN1 or CDK2 or ACVR1C or RIOK1 or GTF2F1 or STK35 or WNK4 or PRKCG or MAP2K2 or DYRK2 or PKMYT1 or EIF2AK4 or RIPK3 or PRKCSH or STK33 or PAK4 or MAP3K10 or PNCK or LATS1 or PRKAB2 or RAF1 or PRKAA1 or CDK8 or DSTYK or DCLK1 or CSNK1G2 or CDK7 or IRAK2 or CAMK1 or ROCK2 or ERN2 or STK26 or TAOK3 or SRPK2 or MAP3K7 or AMHR2 or CDK4 or ACVR1B or NEK3 or RPS6KC1 or CDK9 or PRPF4 or PIM1 or RIPK1 or NEK1 or MAP2K5 or PAK6 or CDK15 or PRKG2 or BMPR1B or BMP2K or CDKL2 or ACVRL1 or MAP3K12 or TSSK4 or ULK3 or PDPK1 or MINK1 or CSNK1D or MAPK4 or HUNK or AKT1 or PLK4 or MAP3K6 or PRKACB or ENSG00000143466 or DYRK3 or MAP3K21 or CDC42BPA or CAMK2D or PLK2 or MYLK4 or TLK2 or CASK or TAF1 or PSKH2 or CAMK2G or PAK1 or ATM or CHEK1 or TAOK2 or LATS2 or CSNK1G3 or NEK7 or UHMK1 or CAMK4 or STK32B or PRKCA or LRRK1 or TNIK or CDK19 or TTN or CDK20 or MAPK13 or BUB1B or SMG1 or DYRK1A or BRAF or PINK1 or PSKH1 or KALRN or PKN3 or BRSK1 or TAOK1 or SIK3 or NEK8 or RPS6KA4 or PRKAA2 or TSSK3 or MAPKAPK2 or HIPK1 or STK36 or TGFBR2 or NUAK2 or PRKCI or SNRK or PRKCD or STK17A or CDK5 or FASTK or PRKACG or WNK2 or MELK or STK32C or ILK or WEE1 or MAPK7 or PRKCB or PLK1 or CDK12 or DAPK3 or ULK4 or MAP4K2 or PBK or MLKL or MAP2K1 or CSNK1G1 or STK32A or BUB1 or MAP3K2 or SIK2 or CDK1 or DCLK2 or PRKCE or CDC42BPG or EIF2AK3 or TP53RK or MOS or OXSR1 or MAP3K11 or PLK3 or BRSK2 or ATR or RPS6KB2 or CLK2 or ULK1 or RPS6KA3 or TSSK6 or ERN1 or GAK or AURKB or CLK3 or CSNK1A1L or PAK2 or MAP3K15 or MAPK15 or AATK or LIMK2 or CAMK1D or RIPK4 or TBK1 or CHEK2 or PRKX or IRAK1 or PRKD1 or SRPK3 or CDK10 or MAPK11 or PRKG1 or BCR or MAPK12 or PRKAR1B or SBK1 or LRRK2 or STK31 or PIK3R4 or WNK3 or DAPK1 or NEK5 or MAP3K5 or IRAK4 or PIM3 or TLK1 or STK39 or CDC42BPB or MAP3K3 or BMPR2 or STK19 or CSNK2B or CDKL4 or TSSK2 or STK38L or TSSK1B or CHUK or CSNK1E or WEE2 or CDK11B or CDK3 or PRKDC | -
HMR_9578 | H2O + phosphoprotein -> [protein] + Pi | system | 3.1.3.16 | CDC14C or PPP5C or PHLPP2 or CTDP1 or PPP2R3A or PPP2R2C or DUSP13 or DUSP12 or PHLPP1 or SSH1 or PPEF1 or PPM1F or CDKN3 or PPM1A or PPP2CB or PPP2R1A or PPP3CB or DUSP3 or PTPMT1 or DUSP16 or EPM2A or DUSP22 or PPP2CA or PPM1G or PPP6C or PPP1R3C or DUSP1 or DUSP4 or PPP3CC or RPAP2 or STYXL1 or DUSP9 or PPP1R1B or ILKAP or DUSP26 or PPP1R1A or PPP2R1B or PPM1B or DUSP5 or PPP3CA or DUSP6 or SSH2 or DUSP10 or DUSP11 or CTDSP1 or CTDSPL or DUSP15 or PPP4C or PPP1R3A or PPEF2 or PPP2R2B or DUSP2 or DUSP23 or SSU72 or ENSG00000161326 or DUSP19 or PPM1K or DUSP7 or PPM1M or UBLCP1 or DUSP18 or PPP2R3B or PPM1D or PPP1CA or SSH3 or PPM1E or CTDSP2 or PPP1R2 or DUSP8 or PPP1CC or PPP3R2 or DUSP28 or DUPD1 or DUSP21 or DUSP27 or PPP1CB or PPP3R1 or PPP2R2A or PGAM5 | -
HMR_9543 | L-glutaminyl-peptide -> 5-oxoprolyl-peptide + NH3 | system | 2.3.2.5 | QPCT | -
HMR_9544 | H2O + oxidized thioredoxin + peptide-L-methionine <-> peptide-L-methionine-(S)-S-oxide + thioredoxin | system | 1.8.4.11 | MSRA | -
HMR_9545 | H2O + O2 + peptidyl-L-lysyl-peptide -> H2O2 + NH3 + peptidyl-allysyl-peptide | system | 1.4.3.13 | LOX or LOXL2 | -
HMR_9546 | AMP + PPi + RNA-terminal-2,3-cyclic-phosphate <-> ATP + RNA-3-terminal-phosphate | system | 6.5.1.4 | RCL1 or RTCA | -
HMR_9547 | lysosomal-enzyme-D-mannose + UDP-N-acetylglucosamine <-> lysosomal-enzyme-N-acetyl-D-glucosaminyl-phospho-D-mannose + UMP | system | 2.7.8.17 | GNPTAB | -
HMR_9549 | peptide-2-[3-carboxy-3-(methylammonio)propyl]-L-histidine + SAH <-> peptide-2-(3-carboxy-3-aminopropyl)-L-histidine + SAM | system | 2.1.1.98 | DPH5 | -
HMR_9550 | 2 [methionine synthase]-cob(II)alamin + H+ + NADPH + 2 SAM <-> 2 [methionine synthase]-methylcob(I)alamin + NADP+ + 2 SAH | system | 1.16.1.8 | MTRR | -
HMR_9551 | formyl-L-methionyl-peptide + H2O -> formate + methionyl-peptide | system | 3.5.1.88 | PDF | -
HMR_9552 | diphospho-myo-inositol-polyphosphate + H2O -> myo-inositol-polyphosphate + Pi | system | 3.6.1.52 | ENSG00000112664 or NUDT10 or NUDT4 or NUDT11 | -
HMR_9553 | AKG + H+ + O2 + procollagen-L-lysine -> CO2 + L-hydroxylysine + succinate | system | 1.14.11.4 | PLOD1 or PLOD3 or PLOD2 | -
GTP:5-Hydroxy-L-Lysine O-Phosphotransferase | GTP + L-hydroxylysine <-> GDP + 5-Phosphonooxy-L-lysine | system | 2.7.1.81 | HYKK | -
5-Phosphonooxy-L-Lysine Phospho-Lyase | H2O + 5-Phosphonooxy-L-lysine -> 2-aminoadipate 6-semialdehyde + NH3 + Pi | system | 4.2.3.134 | PHYKPL | -
HMR_9554 | 3-(acyloxy)acyl group of bacterial toxin + 2 H2O -> 3-hydroxyacyl group of bacterial toxin + 2 fatty acid-LD-TG1 pool | system | 3.1.1.77 | AOAH | -
HMR_9555 | cis-beta-D-glucosyl-2-hydroxycinnamate + H2O -> cis-2-hydroxycinnamate + glucose | system | 3.2.1.21 | GBA3 | -
HMR_9556 | H2O + lactose-6-phosphate -> lactose + Pi | system | 3.2.1.23 | LCT or GLB1L or GLB1 | -
HMR_9557 | H+ + N-acetyl-L-glutamate-5-phosphate + NADPH -> N-acetyl-L-glutamate 5-semialdehyde + NADP+ + Pi | system | 1.2.1.41 | ALDH18A1 | -
HMR_9558 | 2-phosphoglycolate + H2O -> glycolate + Pi | system | 3.1.3.18 | PGP | -
HMR_9559 | CTP + N-trimethyl-2-aminoethylphosphonate -> CMP-N-trimethyl-2-aminoethylphosphonate + PPi | system | 2.7.7.15 | PCYT1B or PCYT1A | -
HMR_9560 | 2-aminoethylphosphonate + CTP -> CMP-2-aminoethylphosphonate + PPi | system | 2.7.7.14 | PCYT2 | -
HMR 9561 | H2O + retinyl palmitate -> palmitate + retinol | system | - | CLPS | -
HMR_9562 | H+ + N-methylputrescine + O2 -> 1-methylpyrrolinium + H2O2 + NH3 | system | 1.4.3.6, 1.4.3.21, 1.4.3.22 | AOC1 or AOC3 or AOC2 | -
HMR_9563 | H2O + NAD+ + perillyl aldehyde -> H+ + NADH + perillic acid | system | 1.2.1.3, 1.2.1.4, 1.2.1.5 | ALDH2 or ALDH1B1 or ALDH7A1 or ALDH3A2 or ALDH2 or ALDH1B1 or ALDH9A1 or ALDH7A1 | -
HMR_9565 | H2O + trans-2-methyl-5-isopropylhexa-2,5-dienoyl-CoA -> 3-hydroxy-2,6-dimethyl-5-methylene-heptanoyl-CoA | system | 4.2.1.18, 5.3.3.-, 5.3.3.8 | ECH1 or EHHADH or AUH | -
HMR_9567 | cis-2-methyl-5-isopropylhexa-2,5-dienoyl-CoA + H2O -> 3-hydroxy-2,6-dimethyl-5-methylene-heptanoyl-CoA | system | 4.2.1.18 | ECH1 or EHHADH or AUH | -
HMR_9570 | H2O + P1,P4-bis(5-adenosyl)-tetraphosphate -> AMP + ATP | system | 3.6.1.17 | NUDT2 | -
HMR_9571 | gamma-glutamyl-beta-cyanoalanine + H2O -> glutamate + L-3-cyanoalanine | system | 2.3.2.2 | GGT5 or GGT1 or GGTLC2 or GGT7 or GGT2 or GGT6 or ENSG00000183038 | -
HMR_9572 | glutamate + L-3-cyanoalanine -> CO2 + gamma-glutamyl-3-aminopropiononitrile + H2O | system | 2.3.2.2 | GGT5 or GGT1 or GGTLC2 or GGT7 or GGT2 or GGT6 or ENSG00000183038 | -
HMR_9573 | 4-hydroxy-all-trans-retinyl-acetate + UDP-glucuronate -> rac-4-hydroxy-4-O-(beta-D-glucuronide)-all-trans-retinyl-acetate + UDP | system | 2.4.1.17 | UGT2B10 or UGT2A3 or UGT2B28 or UGT3A1 or UGT2B4 or UGT1A6 or UGT3A2 or UGT2B7 or UGT2A1 or UGT2B15 or UGT2B17 or UGT2B11 or UGT1A5 or UGT1A9 or UGT1A1 or UGT1A8 or UGT1A10 or UGT1A3 or UGT1A7 or UGT1A4 | -
HMR_9575 | 5-methyltetrahydropteroyltri-L-glutamate + selenohomocysteine -> selenomethionine + tetrahydropteroyltri-L-glutamate | system | 2.1.1.13 | MTR | -
HMR_9579 | ATP + protamine -> ADP + O-phosphoprotamine | system | 2.7.11.1 | PRKAR2B or MARK4 or MAP4K3 or MAP4K5 or VRK2 or DAPK2 or TRIO or EIF2AK2 or RIOK2 or WNK1 or HIPK2 or SLK or ROCK1 or MAST4 or CSNK2A2 or MAP4K4 or RPS6KA2 or MYO3B or RPS6KA6 or SPEG or MARK2 or STK10 or NUAK1 or MARK3 or PAK3 or ARAF or MKNK1 or STK17B or ULK2 or MAST2 or EIF2AK1 or AURKA or MAPKAPK5 or IRAK3 or TRPM7 or VNN3 or MYO3A or SRPK1 or CDC7 or MAST3 or ENSG00000099725 or MKNK2 or VRK1 or RPS6KA5 or SGK2 or STK4 or CSNK2A1 or PAK5 or RIOK3 or PIM2 or STK24 or SGK3 or RIPK2 or STK3 or MAP4K1 or DMPK or VRK3 or AURKC or AKT2 or MAST1 or LIMK1 or RPS6KB1 or PRKAR1A or HIPK3 or STK38 or PRPF4B or CSNK1A1 or PRKAR2A or NEK11 or MAPKAPK3 or NEK4 or STK16 or PASK or AAK1 or MARK1 or AKT3 or NEK2 or RPS6KA1 or SGK1 or TRPM6 or NEK6 or NEK9 or MASTL or CIT or RIOK1 or GTF2F1 or STK35 or WNK4 or PKMYT1 or EIF2AK4 or RIPK3 or PRKCSH or STK33 or PAK4 or LATS1 or RAF1 or DSTYK or DCLK1 or CSNK1G2 or IRAK2 or ROCK2 or ERN2 or STK26 or TAOK3 or SRPK2 or NEK3 or RPS6KC1 or PRPF4 or PIM1 or RIPK1 or NEK1 or PAK6 or BMP2K or TSSK4 or ULK3 or PDPK1 or MINK1 or CSNK1D or HUNK or AKT1 or MAP3K21 or CDC42BPA or MYLK4 or TLK2 or CASK or TAF1 or PSKH2 or PAK1 or ATM or CHEK1 or TAOK2 or LATS2 or CSNK1G3 or NEK7 or UHMK1 or STK32B or LRRK1 or TNIK or TTN or BUB1B or SMG1 or BRAF or PINK1 or PSKH1 or KALRN or BRSK1 or TAOK1 or SIK3 or NEK8 or RPS6KA4 or TSSK3 or MAPKAPK2 or HIPK1 or STK36 or NUAK2 or SNRK or STK17A or WNK2 or MELK or STK32C or ILK or WEE1 or DAPK3 or ULK4 or MAP4K2 or MLKL or CSNK1G1 or STK32A or BUB1 or SIK2 or DCLK2 or CDC42BPG or EIF2AK3 or TP53RK or MOS or OXSR1 or BRSK2 or ATR or RPS6KB2 or ENSG00000176826 or ULK1 or RPS6KA3 or TSSK6 or ERN1 or GAK or AURKB or CSNK1A1L or PAK2 or AATK or LIMK2 or RIPK4 or CHEK2 or IRAK1 or SRPK3 or BCR or PRKAR1B or SBK1 or LRRK2 or STK31 or PIK3R4 or WNK3 or DAPK1 or NEK5 or IRAK4 or PIM3 or TLK1 or STK39 or CDC42BPB or STK19 or TSSK2 or STK38L or TSSK1B or CSNK1E or WEE2 or ENSG00000228211 or PRKDC | -
HMR_9798 | ATP + 2 D-alanine -> ADP + Pi + D-alanyl-D-alanine | system | 6.3.2.4 | - | -
HMR_9488 | 2 [phosphorylase B] + 4 ATP -> [phosphorylase A] + 4 ADP | system | 2.7.11.19 | PHKA2 or PHKA1 or PHKB or PHKG2 or PHKG1 or CALM1 | -
HMR_9489 | [phosphorylase A] + 4 H2O -> 2 [phosphorylase B] + 4 Pi | system | 3.1.3.17 | - | -
HMR_9493 | m00190c + ATP -> [myosin light chain]-phosphate + ADP | system | 2.7.11.18 | MYLK or MYLK2 or OBSL1 or MYLK3 or MYLK4 | -
HMR_9494 | [myosin light chain]-phosphate + H2O -> m00190c + Pi | system | 3.1.3.53 | - | -
HMR_9516 | [pyruvate dehydrogenase (acetyl transferring)]-phosphate + H2O -> [pyruvate dehydrogenase (acetyl transferring)] + Pi | system | 3.1.3.43 | PDP1 or PDP2 | -
HMR_9517 | [pyruvate dehydrogenase (acetyl transferring)] + ATP -> [pyruvate dehydrogenase (acetyl transferring)]-phosphate + ADP | system | 2.7.11.2 | PDK4 or PDK2 or PDK3 or PDK1 | -
HMR_9539 | H2O + oxidized dithiothreitol + vitamin K -> dithiothreitol + vitamin K epoxide | system | 1.1.4.1 | VKORC1 | -
HMR_9540 | dithiothreitol + selenocysteine -> alanine + oxidized dithiothreitol + selenide | system | 4.4.1.16 | SCLY | -